A KEGG organism pathway
Organism: Rhizobium sp. WYJ-E13 (Prokaryotes > Bacteria > Alphaproteobacteria > Rhizobium) (part 3 of 3)
Projected from a reference pathway through KEGG orthologs, so not all of it need apply to this organism.

[Further reactions]
5-Deoxy-D-glucuronate <=> 2-Deoxy-5-keto-D-gluconic acid (R08503, EC 5.3.1.30). Catalysed by 5-deoxy-glucuronate isomerase: iolB (KQ933_04140).
2-Deoxy-5-keto-D-gluconic acid <=> 2-Deoxy-5-keto-D-gluconic acid 6-phosphate. 2-Deoxy-5-keto-D-gluconic acid + ATP <=> 2-Deoxy-5-keto-D-gluconic acid 6-phosphate + ADP (R05661, EC 2.7.1.92). Catalysed by 5-dehydro-2-deoxygluconokinase: iolC (KQ933_04155).
Benzoyl phosphate <=> Benzoate. Benzoyl phosphate + H2O <=> Benzoate + Orthophosphate (R01421, EC 3.6.1.7). Catalysed by acylphosphatase: KQ933_25015.
D-Glucuronate <=> D-Fructuronate (R01482, EC 5.3.1.12). Catalysed by glucuronate isomerase: uxaC.
Pyridoxine <=> Pyridoxal. Pyridoxine + NADP+ <=> Pyridoxal + NADPH + H+ (R01708, EC 1.1.1.65). Catalysed by pyridoxine 4-dehydrogenase: KQ933_00445, KQ933_10905.
Pyridoxamine <=> Pyridoxal. Pyridoxamine + H2O + Oxygen <=> Pyridoxal + Ammonia + Hydrogen peroxide (R01710, EC 1.4.3.5). Catalysed by pyridoxamine 5'-phosphate oxidase: pdxH (KQ933_02530).
Pyridoxine <=> Pyridoxal. Pyridoxine + Oxygen <=> Pyridoxal + Hydrogen peroxide (R01711, EC 1.4.3.5). Catalysed by pyridoxamine 5'-phosphate oxidase: pdxH.
L-Homoserine <=> O-Phospho-L-homoserine. ATP + L-Homoserine <=> ADP + O-Phospho-L-homoserine (R01771, EC 2.7.1.39). Catalysed by homoserine kinase type II: KQ933_02615.
O-Phospho-L-homoserine <=> L-Threonine. O-Phospho-L-homoserine + H2O <=> L-Threonine + Orthophosphate (R01466, EC 4.2.3.1). Catalysed by threonine synthase: thrC (KQ933_02690).
L-Threonine <=> Glycine. L-Threonine <=> Glycine + Acetaldehyde (R00751, EC 4.1.2.48). Catalysed by threonine aldolase: KQ933_16615.
L-Homoserine <=> L-Aspartate 4-semialdehyde. L-Homoserine + NAD+ <=> L-Aspartate 4-semialdehyde + NADH + H+ (R01773, EC 1.1.1.3). Catalysed by homoserine dehydrogenase: KQ933_06400.
L-Homoserine <=> L-Aspartate 4-semialdehyde. L-Homoserine + NADP+ <=> L-Aspartate 4-semialdehyde + NADPH + H+ (R01775, EC 1.1.1.3). Catalysed by homoserine dehydrogenase: KQ933_06400.
L-Homoserine <=> O-Succinyl-L-homoserine. Succinyl-CoA + L-Homoserine <=> CoA + O-Succinyl-L-homoserine (R01777, EC 2.3.1.46). Catalysed by homoserine O-succinyltransferase/O-acetyltransferase: metA (KQ933_18935).
L-Rhamnose <=> L-Rhamnulose (R02437, EC 5.3.1.14). Catalysed by L-rhamnose isomerase / sugar isomerase: rhaI (KQ933_26995).
(S)-Lactaldehyde <=> (S)-Lactate. (S)-Lactaldehyde + NAD+ + H2O <=> (S)-Lactate + NADH + H+ (R01446, EC 1.2.1.22). Catalysed by lactaldehyde dehydrogenase / glycolaldehyde dehydrogenase: aldA.
D-Mannonate <=> D-Fructuronate. D-Mannonate + NAD+ <=> D-Fructuronate + NADH + H+ (R02454, EC 1.1.1.57). Catalysed by fructuronate reductase: KQ933_20070.
epsilon-Caprolactone <=> 6-Hydroxyhexanoic acid. epsilon-Caprolactone + H2O <=> 6-Hydroxyhexanoic acid (R03751, EC 3.1.1.17). Catalysed by gluconolactonase: KQ933_17355, KQ933_23385.
N-Succinyl-LL-2,6-diaminoheptanedioate <=> LL-2,6-Diaminoheptanedioate. N-Succinyl-LL-2,6-diaminoheptanedioate + H2O <=> Succinate + LL-2,6-Diaminoheptanedioate (R02734, EC 3.5.1.18). Catalysed by succinyl-diaminopimelate desuccinylase: dapE (KQ933_00310).
LL-2,6-Diaminoheptanedioate <=> meso-2,6-Diaminoheptanedioate (R02735, EC 5.1.1.7). Catalysed by diaminopimelate epimerase: dapF (KQ933_18600).
meso-2,6-Diaminoheptanedioate <=> L-Lysine. meso-2,6-Diaminoheptanedioate <=> L-Lysine + CO2 (R00451, EC 4.1.1.20). Catalysed by diaminopimelate decarboxylase: lysA (KQ933_17840).
Vanillate <=> 5-Carboxyvanillic acid. 5-Carboxyvanillic acid <=> Vanillate + CO2 (R09278). Catalysed by 5-carboxyvanillate decarboxylase: KQ933_32095.
Vanillate <=> 3,4-Dihydroxybenzoate. Vanillate + Tetrahydrofolate <=> 3,4-Dihydroxybenzoate + 5-Methyltetrahydrofolate (R10136, EC 2.1.1.341). Catalysed by vanillate/3-O-methylgallate O-demethylase: KQ933_15345.
L-Fuculose 1-phosphate <=> (S)-Lactaldehyde + Glycerone phosphate. L-Fuculose 1-phosphate <=> Glycerone phosphate + (S)-Lactaldehyde (R02262, EC 4.1.2.17). Catalysed by L-fuculose-phosphate aldolase: KQ933_33180.
2-Carboxy-2,5-dihydro-5-oxofuran-2-acetate <=> 3-Carboxy-cis,cis-muconate (R03307, EC 5.5.1.2). Catalysed by 3-carboxy-cis,cis-muconate cycloisomerase: KQ933_27805.
2-Carboxy-2,5-dihydro-5-oxofuran-2-acetate <=> 2-Oxo-2,3-dihydrofuran-5-acetate. 2-Carboxy-2,5-dihydro-5-oxofuran-2-acetate <=> 2-Oxo-2,3-dihydrofuran-5-acetate + CO2 (R03470, EC 4.1.1.44). Catalysed by 4-carboxymuconolactone decarboxylase: pcaC (KQ933_27790).
(2E)-5-Methylhexa-2,4-dienoyl-CoA <=> 3-Hydroxy-5-methylhex-4-enoyl-CoA. (2E)-5-Methylhexa-2,4-dienoyl-CoA + H2O <=> 3-Hydroxy-5-methylhex-4-enoyl-CoA (R08093, EC 4.2.1.17). Catalysed by enoyl-CoA hydratase: KQ933_21530; 3-hydroxyacyl-CoA dehydrogenase / enoyl-CoA hydratase / 3-hydroxybutyryl-CoA epimerase: KQ933_00960.
3-Hydroxy-5-methylhex-4-enoyl-CoA <=> 5-Methyl-3-oxo-4-hexenoyl-CoA. 3-Hydroxy-5-methylhex-4-enoyl-CoA + NAD+ <=> 5-Methyl-3-oxo-4-hexenoyl-CoA + NADH + H+ (R08094, EC 1.1.1.35). Catalysed by 3-hydroxyacyl-CoA dehydrogenase / enoyl-CoA hydratase / 3-hydroxybutyryl-CoA epimerase: KQ933_00960.
(S)-4-Hydroxymandelate <=> 4-Hydroxyphenylglyoxylate. (S)-4-Hydroxymandelate + Acceptor <=> 4-Hydroxyphenylglyoxylate + Reduced acceptor (R04160, EC 1.1.99.31). Catalysed by (S)-mandelate dehydrogenase: KQ933_32950.
2-Chloromaleylacetate <=> 2-Maleylacetate. 2-Chloromaleylacetate + NADH <=> 2-Maleylacetate + NAD+ + Cl- (R05355, EC 1.3.1.32). Catalysed by maleylacetate reductase: KQ933_22540.
O-Phospho-L-serine <=> 3-Phosphonooxypyruvate. O-Phospho-L-serine + 2-Oxoglutarate <=> 3-Phosphonooxypyruvate + L-Glutamate (R04173, EC 2.6.1.52). Catalysed by phosphoserine aminotransferase: KQ933_15935.
2,3,4,5-Tetrahydrodipicolinate <=> (2S,4S)-4-Hydroxy-2,3,4,5-tetrahydrodipicolinate. 2,3,4,5-Tetrahydrodipicolinate + NAD+ + H2O <=> (2S,4S)-4-Hydroxy-2,3,4,5-tetrahydrodipicolinate + NADH + H+ (R04198, EC 1.17.1.8). Catalysed by 4-hydroxy-tetrahydrodipicolinate reductase: dapB (KQ933_20480).
2,3,4,5-Tetrahydrodipicolinate <=> (2S,4S)-4-Hydroxy-2,3,4,5-tetrahydrodipicolinate. 2,3,4,5-Tetrahydrodipicolinate + NADP+ + H2O <=> (2S,4S)-4-Hydroxy-2,3,4,5-tetrahydrodipicolinate + NADPH + H+ (R04199, EC 1.17.1.8). Catalysed by 4-hydroxy-tetrahydrodipicolinate reductase: dapB.
Protoanemonin <=> cis-Acetylacrylate. Protoanemonin + H2O <=> cis-Acetylacrylate (R05510, EC 3.1.1.45). Catalysed by carboxymethylenebutenolidase: KQ933_01855, KQ933_22795.
2-Bromomaleylacetate <=> 2-Maleylacetate. 2-Bromomaleylacetate + NADH + H+ <=> 2-Maleylacetate + NAD+ + Bromide (R07781, EC 1.3.1.32). Catalysed by maleylacetate reductase: KQ933_22540.
2,3,4,5-Tetrahydrodipicolinate <=> N-Succinyl-2-L-amino-6-oxoheptanedioate. Succinyl-CoA + 2,3,4,5-Tetrahydrodipicolinate + H2O <=> CoA + N-Succinyl-2-L-amino-6-oxoheptanedioate (R04365, EC 2.3.1.117). Catalysed by 2,3,4,5-tetrahydropyridine-2,6-dicarboxylate N-succinyltransferase: dapD (KQ933_00315).
N-Succinyl-LL-2,6-diaminoheptanedioate <=> N-Succinyl-2-L-amino-6-oxoheptanedioate. N-Succinyl-LL-2,6-diaminoheptanedioate + 2-Oxoglutarate <=> N-Succinyl-2-L-amino-6-oxoheptanedioate + L-Glutamate (R04475, EC 2.6.1.17). Catalysed by acetylornithine/N-succinyldiaminopimelate aminotransferase: KQ933_00760.
4-Carboxy-4-hydroxy-2-oxoadipate <=> (1E,3E)-4-Hydroxybuta-1,3-diene-1,2,4-tricarboxylate. 4-Carboxy-4-hydroxy-2-oxoadipate <=> (1E)-4-Oxobut-1-ene-1,2,4-tricarboxylate + H2O (R04478, EC 4.2.1.83). Catalysed by 4-oxalmesaconate hydratase: KQ933_32925.
(1E,3E)-4-Hydroxybuta-1,3-diene-1,2,4-tricarboxylate <=> (1E)-4-Oxobut-1-ene-1,2,4-tricarboxylate. (1E)-4-Oxobut-1-ene-1,2,4-tricarboxylate <=> (1E,3E)-4-Hydroxybuta-1,3-diene-1,2,4-tricarboxylate (R07839, EC 5.3.2.8). Catalysed by 4-oxalomesaconate tautomerase: KQ933_15380.
cis-4-Carboxymethylenebut-2-en-4-olide <=> 2-Maleylacetate. cis-4-Carboxymethylenebut-2-en-4-olide + H2O <=> 2-Maleylacetate (R03893, EC 3.1.1.45). Catalysed by carboxymethylenebutenolidase: KQ933_01855, KQ933_22795.
3-Sulfocatechol <=> 2-Hydroxymuconate. 3-Sulfocatechol + Oxygen + H2O <=> 2-Hydroxymuconate + Sulfite (R07795, EC 1.13.11.2). Catalysed by catechol 2,3-dioxygenase: KQ933_03430.
Chloroacetaldehyde <=> Chloroacetic acid. Chloroacetaldehyde + NAD+ + H2O <=> Chloroacetic acid + NADH + H+ (R05286, EC 1.2.1.3). Catalysed by aldehyde dehydrogenase (NAD+): KQ933_23695, KQ933_30440, KQ933_31430, KQ933_33215.
Chloroacetic acid <=> Glycolate. Chloroacetic acid + H2O <=> Glycolate + Hydrochloric acid (R05287, EC 3.8.1.2). Catalysed by 2-haloacid dehalogenase: KQ933_06370, KQ933_21790, KQ933_30480.
trans-3-Chloro-2-propene-1-ol <=> trans-3-Chloroallyl aldehyde. trans-3-Chloro-2-propene-1-ol + NAD+ <=> trans-3-Chloroallyl aldehyde + NADH + H+ (R05233, EC 1.1.1.1). Catalysed by alcohol dehydrogenase: KQ933_03165; S-(hydroxymethyl)glutathione dehydrogenase / alcohol dehydrogenase: KQ933_07665; alcohol dehydrogenase, propanol-preferring: KQ933_10015, adhP, KQ933_29355.
trans-3-Chloroallyl aldehyde <=> trans-3-Chloroacrylic acid. trans-3-Chloroallyl aldehyde + H2O <=> trans-3-Chloroacrylic acid + 2 H+ (R05237, EC 1.2.1.3). Catalysed by aldehyde dehydrogenase (NAD+): KQ933_23695, KQ933_30440, KQ933_31430, KQ933_33215.
cis-3-Chloro-2-propene-1-ol <=> cis-3-Chloroallyl aldehyde. cis-3-Chloro-2-propene-1-ol + NAD+ <=> cis-3-Chloroallyl aldehyde + NADH + H+ (R05234, EC 1.1.1.1). Catalysed by alcohol dehydrogenase: KQ933_03165; S-(hydroxymethyl)glutathione dehydrogenase / alcohol dehydrogenase: KQ933_07665; alcohol dehydrogenase, propanol-preferring: KQ933_10015, adhP, KQ933_29355.
cis-3-Chloroallyl aldehyde <=> cis-3-Chloroacrylic acid. cis-3-Chloroallyl aldehyde + H2O <=> cis-3-Chloroacrylic acid + 2 H+ (R05238, EC 1.2.1.3). Catalysed by aldehyde dehydrogenase (NAD+): KQ933_23695, KQ933_30440, KQ933_31430, KQ933_33215.
4-Hydroxyphthalate <=> 3-Hydroxybenzoate. 4-Hydroxyphthalate <=> 3-Hydroxybenzoate + CO2 (R05375, EC 4.1.1.55). Catalysed by 4,5-dihydroxyphthalate decarboxylase: KQ933_32990.
2,4-Dichlorophenol <=> 3,5-Dichlorocatechol. 2,4-Dichlorophenol + Oxygen + NADPH + H+ <=> 3,5-Dichlorocatechol + NADP+ + H2O (R03997, EC 1.14.13.20). Catalysed by 2,4-dichlorophenol 6-monooxygenase: KQ933_22510.
3-Vinylcatechol <=> 2-Hydroxy-6-oxoocta-2,4,7-trienoate. 3-Vinylcatechol + Oxygen <=> 2-Hydroxy-6-oxoocta-2,4,7-trienoate (R05404, EC 1.13.11.2). Catalysed by catechol 2,3-dioxygenase: KQ933_03430.
Phenylpropanoate <=> cis-3-(Carboxy-ethyl)-3,5-cyclo-hexadiene-1,2-diol. Phenylpropanoate + Oxygen + NADH + H+ <=> cis-3-(Carboxy-ethyl)-3,5-cyclo-hexadiene-1,2-diol + NAD+ (R06782, EC 1.14.12.19). Catalysed by 3-phenylpropionate/trans-cinnamate dioxygenase ferredoxin reductase component: KQ933_04170.
4-Chlorophenol <=> 4-Chlorocatechol. 4-Chlorophenol + Oxygen + NADPH + H+ <=> 4-Chlorocatechol + NADP+ + H2O (R05441, EC 1.14.13.20). Catalysed by 2,4-dichlorophenol 6-monooxygenase: KQ933_22510.
4-Chlorocatechol <=> 3-Chloro-cis,cis-muconate. 4-Chlorocatechol + Oxygen <=> 3-Chloro-cis,cis-muconate (R04258, EC 1.13.11.1). Catalysed by catechol 1,2-dioxygenase: KQ933_22435.
4-Chlorocatechol <=> 5-Chloro-2-hydroxymuconic semialdehyde. 4-Chlorocatechol + Oxygen <=> 5-Chloro-2-hydroxymuconic semialdehyde (R05406, EC 1.13.11.2). Catalysed by catechol 2,3-dioxygenase: KQ933_03430.
cis-2-Chloro-4-carboxymethylenebut-2-en-1,4-olide <=> 2-Chloromaleylacetate. cis-2-Chloro-4-carboxymethylenebut-2-en-1,4-olide + H2O <=> 2-Chloromaleylacetate (R05511, EC 3.1.1.45). Catalysed by carboxymethylenebutenolidase: KQ933_01855, KQ933_22795.
trans-4-Carboxymethylenebut-2-en-4-olide <=> 2-Maleylacetate. trans-4-Carboxymethylenebut-2-en-4-olide + H2O <=> 2-Maleylacetate (R06838, EC 3.1.1.45). Catalysed by carboxymethylenebutenolidase: KQ933_01855, KQ933_22795.
Hydroxyatrazine <=> N-Isopropylammelide. Hydroxyatrazine + H2O <=> N-Isopropylammelide + Ethylamine (R05559, EC 3.5.4.43). Catalysed by hydroxydechloroatrazine ethylaminohydrolase: KQ933_26660.
Urea-1-carboxylate <=> CO2. Urea-1-carboxylate + H2O <=> 2 CO2 + 2 Ammonia (R00005, EC 3.5.1.54). Catalysed by allophanate hydrolase: atzF (KQ933_22660), atzF (KQ933_26305).
Biuret <=> Urea-1-carboxylate. Biuret + H2O <=> Urea-1-carboxylate + Ammonia (R05563, EC 3.5.1.84). Catalysed by biuret amidohydrolase: KQ933_22665, KQ933_22670, KQ933_24620, KQ933_24630.
2-Chloro-4-hydroxy-6-amino-1,3,5-triazine <=> Ammelide. 2-Chloro-4-hydroxy-6-amino-1,3,5-triazine + H2O <=> Ammelide + Hydrochloric acid (R06966, EC 3.5.4.43). Catalysed by hydroxydechloroatrazine ethylaminohydrolase: KQ933_26660.
D-Mannonate <=> 2-Dehydro-3-deoxy-D-gluconate. D-Mannonate <=> 2-Dehydro-3-deoxy-D-gluconate + H2O (R05606, EC 4.2.1.8). Catalysed by mannonate dehydratase: uxuA (KQ933_15280).
Trimethylamine N-oxide <=> Trimethylamine. Trimethylamine + NADPH + H+ + Oxygen <=> Trimethylamine N-oxide + NADP+ + H2O (R05623, EC 1.14.13.148). Catalysed by trimethylamine monooxygenase: KQ933_29495.
2-Carboxybenzaldehyde <=> Phthalate. 2-Carboxybenzaldehyde + NAD+ + H2O <=> Phthalate + NADH + H+ (R05643, EC 1.2.1.78). Catalysed by 2-formylbenzoate dehydrogenase: KQ933_32520, KQ933_32980.
Limonene-1,2-epoxide <=> Limonene-1,2-diol. Limonene-1,2-epoxide + H2O <=> Limonene-1,2-diol (R05784, EC 3.3.2.8). Catalysed by limonene-1,2-epoxide hydrolase: KQ933_11030.
2,5-Dichloro-carboxymethylenebut-2-en-4-olide <=> 2,5-Dichloro-4-oxohex-2-enedioate. 2,5-Dichloro-carboxymethylenebut-2-en-4-olide + H2O <=> 2,5-Dichloro-4-oxohex-2-enedioate (R06835, EC 3.1.1.45). Catalysed by carboxymethylenebutenolidase: KQ933_01855, KQ933_22795.
2,5-Dichloro-4-oxohex-2-enedioate <=> 2-Chloro-3-oxoadipate. 2,5-Dichloro-4-oxohex-2-enedioate + 2 NADH + 2 H+ <=> 2-Chloro-3-oxoadipate + Hydrochloric acid + 2 NAD+ (R06848, EC 1.3.1.32). Catalysed by maleylacetate reductase: KQ933_22540.
1-Hydroxymethylnaphthalene <=> 1-Naphthaldehyde. 1-Hydroxymethylnaphthalene + NAD+ <=> 1-Naphthaldehyde + NADH + H+ (R06917, EC 1.1.1.1). Catalysed by alcohol dehydrogenase: KQ933_03165; S-(hydroxymethyl)glutathione dehydrogenase / alcohol dehydrogenase: KQ933_07665; alcohol dehydrogenase, propanol-preferring: KQ933_10015, adhP, KQ933_29355.
(2-Naphthyl)methanol <=> 2-Naphthaldehyde. (2-Naphthyl)methanol + NAD+ <=> 2-Naphthaldehyde + NADH + H+ (R06927, EC 1.1.1.1). Catalysed by alcohol dehydrogenase: KQ933_03165; S-(hydroxymethyl)glutathione dehydrogenase / alcohol dehydrogenase: KQ933_07665; alcohol dehydrogenase, propanol-preferring: KQ933_10015, adhP, KQ933_29355.
Phenylacetonitrile <=> 2-Phenylacetamide. Phenylacetonitrile + H2O <=> 2-Phenylacetamide (R07854, EC 4.2.1.84). Catalysed by nitrile hydratase subunit alpha: nthA; nitrile hydratase subunit beta: nthB.
2-Phenylacetamide <=> Phenylacetic acid. 2-Phenylacetamide + H2O <=> Phenylacetic acid + Ammonia (R02540, EC 3.5.1.4). Catalysed by amidase: KQ933_30130.
Phenylacetonitrile <=> Phenylacetic acid. Phenylacetonitrile + 2 H2O <=> Phenylacetic acid + Ammonia (R07855, EC 3.5.5.1). Catalysed by nitrilase: KQ933_03770.
(S)-Mandelate <=> alpha-Oxo-benzeneacetic acid. (S)-Mandelate + FMN <=> alpha-Oxo-benzeneacetic acid + Reduced FMN (R07664, EC 1.1.99.31). Catalysed by (S)-mandelate dehydrogenase: KQ933_32950.
o-Hydroxylaminobenzoate <=> 3-Hydroxyanthranilate (R07730, EC 5.4.99.-). Catalysed by 2-hydroxylaminobenzoate mutase: KQ933_21945.
Bromoxynil <=> 3,5-Dibromo-4-hydroxybenzamide. Bromoxynil + H2O <=> 3,5-Dibromo-4-hydroxybenzamide (R07780, EC 4.2.1.84). Catalysed by nitrile hydratase subunit alpha: nthA; nitrile hydratase subunit beta: nthB.
Benzonitrile <=> Benzoate. Benzonitrile + 2 H2O <=> Benzoate + Ammonia (R05591, EC 3.5.5.1). Catalysed by nitrilase: KQ933_03770.
Benzonitrile <=> Benzamide. Benzonitrile + H2O <=> Benzamide (R05596, EC 4.2.1.84). Catalysed by nitrile hydratase subunit alpha: nthA; nitrile hydratase subunit beta: nthB.
Benzamide <=> Benzoate. Benzamide + H2O <=> Benzoate + Ammonia (R05590, EC 3.5.1.4). Catalysed by amidase: KQ933_30130.
Trinitrotoluene <=> 4-Hydroxylamino-2,6-dinitrotoluene. Trinitrotoluene + 2 NADPH + 2 H+ <=> 4-Hydroxylamino-2,6-dinitrotoluene + 2 NADP+ + H2O (R08014, EC 1.-.-.-). Catalysed by N-ethylmaleimide reductase: KQ933_13375, KQ933_32170.
Trinitrotoluene <=> 4-Hydroxylamino-2,6-dinitrotoluene. Trinitrotoluene + 2 NADH + 2 H+ <=> 4-Hydroxylamino-2,6-dinitrotoluene + 2 NAD+ + H2O (R08017, EC 1.-.-.-). Catalysed by N-ethylmaleimide reductase: KQ933_13375, KQ933_32170.
Trinitrotoluene <=> 2-Hydroxylamino-4,6-dinitrotoluene. Trinitrotoluene + 2 NADH + 2 H+ <=> 2-Hydroxylamino-4,6-dinitrotoluene + 2 NAD+ + H2O (R08042, EC 1.-.-.-). Catalysed by N-ethylmaleimide reductase: KQ933_13375, KQ933_32170.
3-Fluorocatechol <=> 2-Fluoro-cis,cis-muconate. 3-Fluorocatechol + Oxygen <=> 2-Fluoro-cis,cis-muconate (R08114, EC 1.13.11.1). Catalysed by catechol 1,2-dioxygenase: KQ933_22435.
5-Fluoromuconolactone <=> 2-Maleylacetate. 5-Fluoromuconolactone + H2O <=> 2-Maleylacetate + Hydrofluoric acid (R08120, EC 3.1.1.45). Catalysed by carboxymethylenebutenolidase: KQ933_01855, KQ933_22795.
4-Fluorocatechol <=> 3-Fluoro-cis,cis-muconate. 4-Fluorocatechol + Oxygen <=> 3-Fluoro-cis,cis-muconate (R08115, EC 1.13.11.1). Catalysed by catechol 1,2-dioxygenase: KQ933_22435.
4-Fluoromuconolactone <=> 2-Maleylacetate. 4-Fluoromuconolactone + H2O <=> 2-Maleylacetate + Hydrofluoric acid (R08121, EC 3.1.1.45). Catalysed by carboxymethylenebutenolidase: KQ933_01855, KQ933_22795.
L-Fucose <=> L-Fucono-1,5-lactone. L-Fucose + NAD+ <=> L-Fucono-1,5-lactone + NADH + H+ (R08926, EC 1.1.1.122). Catalysed by D-threo-aldose 1-dehydrogenase: KQ933_00630, KQ933_09980.
L-Fuconate <=> 2-Dehydro-3-deoxy-L-fuconate. L-Fuconate <=> 2-Dehydro-3-deoxy-L-fuconate + H2O (R03688, EC 4.2.1.68). Catalysed by L-fuconate dehydratase: KQ933_31405.
2-Dehydro-3-deoxy-L-fuconate <=> 2,4-Diketo-3-deoxy-L-fuconate. 2-Dehydro-3-deoxy-L-fuconate + NAD+ <=> 2,4-Diketo-3-deoxy-L-fuconate + NADH + H+ (R10690, EC 1.1.1.434). Catalysed by 2-dehydro-3-deoxy-L-fuconate 4-dehydrogenase: KQ933_31400.
Tetrachlorocatechol <=> Tetrachloro-cis,cis-muconate. Tetrachlorocatechol + Oxygen <=> Tetrachloro-cis,cis-muconate (R09134, EC 1.13.11.1). Catalysed by catechol 1,2-dioxygenase: KQ933_22435.
2,3,5-Trichlorodienelactone <=> 2,3,5-Trichloromaleylacetate. 2,3,5-Trichlorodienelactone + H2O <=> 2,3,5-Trichloromaleylacetate (R09136, EC 3.1.1.45). Catalysed by carboxymethylenebutenolidase: KQ933_01855, KQ933_22795.
2,3,5-Trichloromaleylacetate <=> 2,4-Dichloro-3-oxoadipate. 2,3,5-Trichloromaleylacetate + 2 NADH + 2 H+ <=> 2,4-Dichloro-3-oxoadipate + 2 NAD+ + Hydrochloric acid (R09137, EC 1.3.1.32). Catalysed by maleylacetate reductase: KQ933_22540.
2,3,5-Trichloromaleylacetate <=> 2,4-Dichloro-3-oxoadipate. 2,3,5-Trichloromaleylacetate + 2 NADPH + 2 H+ <=> 2,4-Dichloro-3-oxoadipate + 2 NADP+ + Hydrochloric acid (R09138, EC 1.3.1.32). Catalysed by maleylacetate reductase: KQ933_22540.
3-Chloro-2-methyldienelactone <=> 3-Chloro-2-methylmaleylacetate. 3-Chloro-2-methyldienelactone + H2O <=> 3-Chloro-2-methylmaleylacetate (R09220, EC 3.1.1.45). Catalysed by carboxymethylenebutenolidase: KQ933_01855, KQ933_22795.
2-Chloro-5-methyl-cis-dienelactone <=> 2-Chloro-5-methylmaleylacetate. 2-Chloro-5-methyl-cis-dienelactone + H2O <=> 2-Chloro-5-methylmaleylacetate (R09222, EC 3.1.1.45). Catalysed by carboxymethylenebutenolidase: KQ933_01855, KQ933_22795.
2-Chloro-5-methylmaleylacetate <=> 5-Methylmaleylacetate. 2-Chloro-5-methylmaleylacetate + NADH + H+ <=> 5-Methylmaleylacetate + NAD+ + Hydrochloric acid (R09223, EC 1.3.1.32). Catalysed by maleylacetate reductase: KQ933_22540.
5-Methylmaleylacetate <=> 2-Methyl-3-oxoadipate. 5-Methylmaleylacetate + NADH + H+ <=> 2-Methyl-3-oxoadipate + NAD+ (R09224, EC 1.3.1.32). Catalysed by maleylacetate reductase: KQ933_22540.
3-O-Methylgallate <=> 2-Pyrone-4,6-dicarboxylate. 3-O-Methylgallate + Oxygen <=> 2-Pyrone-4,6-dicarboxylate + Methanol (R04280, EC 1.13.11.8). Catalysed by protocatechuate 4,5-dioxygenase, alpha chain: KQ933_15360; protocatechuate 4,5-dioxygenase, beta chain: KQ933_15365.
3-O-Methylgallate <=> Gallate. 3-O-Methylgallate + Tetrahydrofolate <=> Gallate + 5-Methyltetrahydrofolate (R09271, EC 2.1.1.341). Catalysed by vanillate/3-O-methylgallate O-demethylase: KQ933_15345.
Gallate <=> (1E)-4-Oxobut-1-ene-1,2,4-tricarboxylate. Gallate + Oxygen <=> (1E)-4-Oxobut-1-ene-1,2,4-tricarboxylate (R09565, EC 1.13.11.8). Catalysed by protocatechuate 4,5-dioxygenase, alpha chain: KQ933_15360; protocatechuate 4,5-dioxygenase, beta chain: KQ933_15365.
3-O-Methylgallate <=> 4-Carboxy-2-hydroxy-6-methoxy-6-oxohexa-2,4-dienoate. 3-O-Methylgallate + Oxygen <=> 4-Carboxy-2-hydroxy-6-methoxy-6-oxohexa-2,4-dienoate (R09272, EC 1.13.11.8). Catalysed by protocatechuate 4,5-dioxygenase, alpha chain: KQ933_15360; protocatechuate 4,5-dioxygenase, beta chain: KQ933_15365.
(4S)-Limonene-1,2-epoxide <=> (1R,2R,4S)-Limonene-1,2-diol. (4S)-Limonene-1,2-epoxide + H2O <=> (1R,2R,4S)-Limonene-1,2-diol (R09387, EC 3.3.2.8). Catalysed by limonene-1,2-epoxide hydrolase: KQ933_11030.
Methanesulfonic acid <=> Sulfite. Methanesulfonic acid + NADH + H+ + Oxygen <=> Formaldehyde + NAD+ + Sulfite + H2O (R09513, EC 1.14.13.111). Catalysed by toluene monooxygenase electron transfer component: KQ933_32895.
1D-chiro-Inositol <=> 1-Keto-D-chiro-inositol. 1D-chiro-Inositol + NAD+ <=> 1-Keto-D-chiro-inositol + NADH + H+ (R09951, EC 1.1.1.369). Catalysed by myo-inositol 2-dehydrogenase / D-chiro-inositol 1-dehydrogenase: iolG.
Methanesulfonic acid <=> Sulfite. Methanesulfonic acid + Reduced FMN + Oxygen <=> FMN + Sulfite + H2O + Formaldehyde (R10206, EC 1.14.14.34, 1.14.14.5). Catalysed by FMN reductase: msuE (KQ933_24330); alkanesulfonate monooxygenase: ssuD (KQ933_08750), KQ933_28055.
Oxamate <=> Ammonia + Oxalate. Oxamate + H2O <=> Oxalate + Ammonia (R11617, EC 3.5.1.126). Catalysed by oxamate amidohydrolase: KQ933_22730.
2-Aminoethylphosphonate <=> Phosphonoacetaldehyde. 2-Aminoethylphosphonate + Oxygen + H2O <=> Phosphonoacetaldehyde + Ammonia + Hydrogen peroxide (R13389, EC 1.5.3.27). Catalysed by 2-(methylaminoethyl)phosphonate oxidase: KQ933_21215.
Guanidine <=> Carboxyguanidine. ATP + Guanidine + HCO3- <=> ADP + Orthophosphate + Carboxyguanidine (R13626, EC 6.3.4.26). Catalysed by urea/guanidine carboxylase: uca (KQ933_26300).

[Other genes on the map]
kduI (KQ933_26765): (GenBank) 5-dehydro-4-deoxy-D-glucuronate isomerase [K01815; EC 5.3.1.17]
KQ933_00475: transporter [K02431; EC 5.1.3.29]
KQ933_00625: ribose ABC transporter [K02431; EC 5.1.3.29]
KQ933_08205: (2Fe-2S)-binding protein [K04755]
KQ933_27310: cupin domain-containing protein [K26933; EC 4.2.99.25]

The pathway described above: Microbial metabolism in diverse environments - Rhizobium sp. WYJ-E13
KEGG pathway rhiw01120

[Modules complete in this genome]
Pentose phosphate pathway (Pentose phosphate cycle) (M00004)
Pentose phosphate pathway, oxidative phase, glucose-6P => ribulose-5P (M00006)
Pentose phosphate pathway, non-oxidative phase, fructose-6P => ribose-5P (M00007)
Entner-Doudoroff pathway, glucose-6P => glyceraldehyde-3P + pyruvate (M00008)
Assimilatory nitrate reduction, nitrate => ammonia (M00531)
Phosphate acetyltransferase-acetate kinase pathway, acetyl-CoA => acetate (M00579)
CAM (Crassulacean acid metabolism), light (M00169)
